2702.172 (emmamglass/Gardnerella_Pangenome): Phenylalanine metabolism
Organism: Gardnerella vaginalis
6 reactions and 10 genes.
The model file names no subsystems; reactions are grouped by the subsystem or pathway that their identifiers have in BiGG, VMH, KEGG or MetaCyc, so a group may be only a fragment of its pathway.
Gene identifiers with a prefix, such as lagg:B0E33_10030, appear to be sequence matches in KEGG and can belong to other species.

1. 2-phenylacetamide amidohydrolase (rxn32389_c), EC 3.5.1.4
   2-Phenylacetamide + H2O + H+ ⇌ PACT + NH3  (cytosol)
   Genes: lagg:B0E33_10030 or vei:Veis_0353

2. Phenylacetate-Coa Ligase (rxn30045_c), EC 6.2.1.30
   ATP + CoA + PACT → Phenylacetyl-CoA + PPi + AMP + 2 H+  (cytosol)
   Genes: dov:DSCO28_35770 or dwd:DSCW_47150 or dalk:DSCA_28400

3. Phenylpyruvate keto-enol-isomerase (rxn01004_c), EC 5.3.2.1
   Phenylpyruvate ⇌ enol-Phenylpyruvate  (cytosol)
   Genes: nop:Nos7524_1812

4. N-Benzoylglycine amidohydrolase (rxn01037_c), EC 3.5.1.32
   Hippurate + H2O ⇌ Glycine + Benzoate  (cytosol)
   Genes: spe:Spro_3206

5. Phenylalanine Transaminase (rxn38254_c), EC 2.6.1.1, 2.6.1.5, 2.6.1.57
   L-Glutamate + Phenylpyruvate ⇌ 2-Oxoglutarate + L-Phenylalanine  (cytosol)
   Genes: gvg:HMPREF0421_21299 or gvh:HMPREF9231_1230

6. Acetaldehyde Dehydrogenase (Acetylating) (rxn32711_c), EC 1.2.1.10
   NAD + CoA + Acetaldehyde ⇌ NADH + Acetyl-CoA + H+  (cytosol)
   Genes: gvh:HMPREF9231_0240

Genes: lagg:B0E33_10030, vei:Veis_0353, dov:DSCO28_35770, dwd:DSCW_47150, dalk:DSCA_28400, nop:Nos7524_1812, spe:Spro_3206, gvg:HMPREF0421_21299, gvh:HMPREF9231_1230, gvh:HMPREF9231_0240